Path2Models BMID000000141003: Nitrotoluene degradation
Organism: Treponema denticola (strain ATCC 35405 / CIP 103919 / DSM 14222)
1 reaction and 1 gene.
The model assigns no subsystems; reactions are grouped by the KEGG pathway of their KEGG reaction, so a group may be only a fragment of its pathway. Arrows are two-way because the pipeline did not curate directions.

reaction | equation | compartment | EC | gene rule | PMID
R08034 | 2,4-Diamino-6-nitrotoluene ⇌ 2,4-Diamino-6-hydroxylaminotoluene | intracellular | 1.12.7.2, 1.12.99.6, 1.2.7.1, 1.2.7.4, 1.2.99.2, 2.1.1.245 | TDE_RS03535 | -